filtered-Reactions.tbl (DriesClose/Validation-PaRMMoSaHN): L-tryptophan biosynthesis
Organism: an organism or community that the file does not name
6 reactions and 8 genes.

1. chorismate pyruvate-lyase (amino-accepting; anthranilate-forming), EC 4.1.3.27
   NH3 + Chorismate => H2O + H+ + Pyruvate + Anthranilate  (cytosol)
   Genes: (HFBJIN_09025 or HFBJIN_20945) and (HFBJIN_09030 or HFBJIN_20950)

2. N-(5-Phospho-D-ribosyl)anthranilate:pyrophosphate phosphoribosyl-transferase, EC 2.4.2.18
   PRPP + Anthranilate => PPi + H+ + N-5-phosphoribosyl-anthranilate  (cytosol)
   Genes: HFBJIN_09035

3. Chorismate pyruvate-lyase (amino-accepting), EC 4.1.3.27
   L-Glutamine + Chorismate => H+ + Pyruvate + L-Glutamate + Anthranilate  (cytosol)
   Genes: (HFBJIN_09025 or HFBJIN_20945) and (HFBJIN_09030 or HFBJIN_20950)

4. 1-(2-Carboxyphenylamino)-1-deoxy-D-ribulose-5-phosphate carboxy-lyase(cyclizing), EC 4.1.1.48
   H+ + 1-(2-carboxyphenylamino)-1-deoxyribulose 5-phosphate => H2O + CO2 + Indoleglycerol phosphate  (cytosol)
   Genes: HFBJIN_09040

5. (1S,2R)-1-C-(indol-3-yl)glycerol 3-phosphate D-glyceraldehyde-3-phosphate-lyase, EC 4.2.1.20
   Indoleglycerol phosphate <=> indol + Glyceraldehyde3-phosphate  (cytosol)
   Genes: HFBJIN_09050 and HFBJIN_09055

6. L-serine hydro-lyase (adding indole; L-tryptophan-forming), EC 4.2.1.20
   L-Serine + indol => H2O + L-Tryptophan  (cytosol)
   Genes: HFBJIN_09050 and HFBJIN_09055

Genes: HFBJIN_09050, HFBJIN_09055, HFBJIN_09025, HFBJIN_20945, HFBJIN_09030, HFBJIN_20950, HFBJIN_09035, HFBJIN_09040